# Biosynthesis of nucleotide sugars - Pseudomonas kribbensis
KEGG pathway pke01250
Organism: Pseudomonas kribbensis (Prokaryotes > Bacteria > other Gammaproteobacteria > Pseudomonas)
Derived from the reference map by orthology, which does not show that the pathway is active here.
Only part of this genome's gene assignments is listed here.
Class: Pathway map

[UDP-MurNAc biosynthesis, Fru-6P => UDP-MurNAc (module M00995, complete in this genome)]
1) D-Fructose 6-phosphate => D-Glucosamine 6-phosphate. L-Glutamine + D-Fructose 6-phosphate <=> L-Glutamate + D-Glucosamine 6-phosphate (R00768, EC 2.6.1.16). Catalysed by glutamine---fructose-6-phosphate transaminase (isomerizing): DLD99_05385, glmS (DLD99_28910).
2) D-Glucosamine 6-phosphate => alpha-D-Glucosamine 1-phosphate. alpha-D-Glucosamine 1-phosphate <=> D-Glucosamine 6-phosphate (R02060, EC 5.4.2.10). Catalysed by phosphoglucosamine mutase: DLD99_04230.
3) alpha-D-Glucosamine 1-phosphate => N-Acetyl-alpha-D-glucosamine 1-phosphate. Acetyl-CoA + alpha-D-Glucosamine 1-phosphate <=> CoA + N-Acetyl-alpha-D-glucosamine 1-phosphate (R05332, EC 2.3.1.157). Catalysed by bifunctional UDP-N-acetylglucosamine pyrophosphorylase / glucosamine-1-phosphate N-acetyltransferase: glmU (DLD99_28920).
4) N-Acetyl-alpha-D-glucosamine 1-phosphate => UDP-N-acetyl-alpha-D-glucosamine. UTP + N-Acetyl-alpha-D-glucosamine 1-phosphate <=> Diphosphate + UDP-N-acetyl-alpha-D-glucosamine (R00416, EC 2.7.7.23). Catalysed by bifunctional UDP-N-acetylglucosamine pyrophosphorylase / glucosamine-1-phosphate N-acetyltransferase: glmU.
5) UDP-N-acetyl-alpha-D-glucosamine => UDP-N-acetyl-3-(1-carboxyvinyl)-D-glucosamine. Phosphoenolpyruvate + UDP-N-acetyl-alpha-D-glucosamine <=> UDP-N-acetyl-3-(1-carboxyvinyl)-D-glucosamine + Orthophosphate (R00660, EC 2.5.1.7). Catalysed by UDP-N-acetylglucosamine 1-carboxyvinyltransferase: murA (DLD99_04745).
6) UDP-N-acetyl-3-(1-carboxyvinyl)-D-glucosamine => UDP-N-acetylmuramate. UDP-N-acetylmuramate + NAD+ <=> UDP-N-acetyl-3-(1-carboxyvinyl)-D-glucosamine + NADH + H+ (R03191, EC 1.3.1.98). Catalysed by UDP-N-acetylmuramate dehydrogenase: DLD99_20880. Alternatively: UDP-N-acetylmuramate + NADP+ <=> UDP-N-acetyl-3-(1-carboxyvinyl)-D-glucosamine + NADPH + H+ (R03192, EC 1.3.1.98). Catalysed by UDP-N-acetylmuramate dehydrogenase: DLD99_20880.

[CMP-KDO biosynthesis, ribulose-5P => CMP-KDO (module M00063, complete in this genome)]
1) D-Ribulose 5-phosphate => D-Arabinose 5-phosphate. D-Arabinose 5-phosphate <=> D-Ribulose 5-phosphate (R01530, EC 5.3.1.13). Catalysed by arabinose-5-phosphate isomerase: DLD99_04710.
2) D-Arabinose 5-phosphate => 3-Deoxy-D-manno-octulosonate 8-phosphate. 3-Deoxy-D-manno-octulosonate 8-phosphate + Orthophosphate <=> Phosphoenolpyruvate + D-Arabinose 5-phosphate + H2O (R03254, EC 2.5.1.55). Catalysed by 2-dehydro-3-deoxyphosphooctonate aldolase (KDO 8-P synthase): DLD99_06360.
3) 3-Deoxy-D-manno-octulosonate 8-phosphate => 3-Deoxy-D-manno-octulosonate. 3-Deoxy-D-manno-octulosonate 8-phosphate + H2O <=> 3-Deoxy-D-manno-octulosonate + Orthophosphate (R03350, EC 3.1.3.45). Catalysed by 3-deoxy-D-manno-octulosonate 8-phosphate phosphatase (KDO 8-P phosphatase): DLD99_04705.
4) 3-Deoxy-D-manno-octulosonate => CMP-3-deoxy-D-manno-octulosonate. CTP + 3-Deoxy-D-manno-octulosonate <=> Diphosphate + CMP-3-deoxy-D-manno-octulosonate (R03351, EC 2.7.7.38). Catalysed by 3-deoxy-manno-octulosonate cytidylyltransferase (CMP-KDO synthetase): DLD99_20890.

[Und-P-alpha-L-Ara4N biosynthesis, UDP-Glc => UDP-L-Ara4FN => Und-P-alpha-L-Ara4N (module M00761, complete in this genome)]
1) UDP-glucose => UDP-glucuronate. UDP-glucose + H2O + 2 NAD+ <=> UDP-glucuronate + 2 NADH + 2 H+ (R00286, EC 1.1.1.22). Catalysed by UDPglucose 6-dehydrogenase: DLD99_10785, DLD99_14990.
2) UDP-glucuronate => UDP-L-Ara4O. UDP-glucuronate + NAD+ <=> UDP-L-Ara4O + CO2 + NADH + H+ (R07658, EC 1.1.1.305). Catalysed by UDP-4-amino-4-deoxy-L-arabinose formyltransferase / UDP-glucuronic acid dehydrogenase (UDP-4-keto-hexauronic acid decarboxylating): DLD99_14965.
3) UDP-L-Ara4O => UDP-L-Ara4N. UDP-L-Ara4O + L-Glutamate <=> UDP-L-Ara4N + 2-Oxoglutarate (R07659, EC 2.6.1.87). Catalysed by UDP-4-amino-4-deoxy-L-arabinose-oxoglutarate aminotransferase: DLD99_14955.
4) UDP-L-Ara4N => UDP-L-Ara4FN. 10-Formyltetrahydrofolate + UDP-L-Ara4N <=> Tetrahydrofolate + UDP-L-Ara4FN (R07660, EC 2.1.2.13). Catalysed by UDP-4-amino-4-deoxy-L-arabinose formyltransferase / UDP-glucuronic acid dehydrogenase (UDP-4-keto-hexauronic acid decarboxylating): DLD99_14965.
5) UDP-L-Ara4FN => Undecaprenyl phosphate alpha-L-Ara4FN. UDP-L-Ara4FN + di-trans,poly-cis-Undecaprenyl phosphate <=> Undecaprenyl phosphate alpha-L-Ara4FN + UDP (R07661, EC 2.4.2.53). Catalysed by undecaprenyl-phosphate 4-deoxy-4-formamido-L-arabinose transferase: DLD99_14960.
6) Undecaprenyl phosphate alpha-L-Ara4FN => Undecaprenyl phosphate alpha-L-Ara4N. Reaction R07662.

[dTDP-L-Rha biosynthesis, Glc-1P => dTDP-L-Rha (module M00793, complete in this genome)]
1) D-Glucose 1-phosphate => dTDP-glucose. dTTP + D-Glucose 1-phosphate <=> Diphosphate + dTDP-glucose (R02328, EC 2.7.7.24). Catalysed by glucose-1-phosphate thymidylyltransferase: rfbA (DLD99_03880), rfbA (DLD99_20380).
2) dTDP-glucose => dTDP-4-oxo-6-deoxy-D-glucose. dTDP-glucose <=> dTDP-4-oxo-6-deoxy-D-glucose + H2O (R06513, EC 4.2.1.46). Catalysed by dTDP-glucose 4,6-dehydratase: rfbB (DLD99_03875), rfbB (DLD99_20390).
3) dTDP-4-oxo-6-deoxy-D-glucose <=> dTDP-4-dehydro-beta-L-rhamnose (R06514, EC 5.1.3.13). Catalysed by dTDP-4-dehydrorhamnose 3,5-epimerase: rfbC (DLD99_01475), rfbC (DLD99_08315).
4) dTDP-4-dehydro-beta-L-rhamnose => dTDP-L-rhamnose. dTDP-L-rhamnose + NADP+ <=> dTDP-4-dehydro-beta-L-rhamnose + NADPH + H+ (R02777, EC 1.1.1.133). Catalysed by dTDP-4-dehydrorhamnose reductase: DLD99_20385, DLD99_25645.

[UDP-MurNAc biosynthesis, anhMurNAc => UDP-MurNAc (module M00996, complete in this genome)]
1) 1,6-Anhydro-N-acetyl-beta-muramate => N-Acetylmuramic acid 6-phosphate. ATP + 1,6-Anhydro-N-acetyl-beta-muramate + H2O <=> ADP + N-Acetylmuramic acid 6-phosphate (R12755, EC 2.7.1.170). Catalysed by anhydro-N-acetylmuramic acid kinase: DLD99_26035.
2) N-Acetylmuramic acid 6-phosphate => N-Acetylmuramate. N-Acetylmuramic acid 6-phosphate + H2O <=> N-Acetylmuramate + Orthophosphate (R11785, EC 3.1.3.105). Catalysed by N-acetyl-D-muramate 6-phosphate phosphatase: mupP (DLD99_20460).
3) N-Acetylmuramate => N-Acetylmuramic acid alpha-1-phosphate. N-Acetylmuramate + ATP <=> N-Acetylmuramic acid alpha-1-phosphate + ADP (R11024, EC 2.7.1.221). Catalysed by N-acetylmuramate 1-kinase: DLD99_26190.
4) N-Acetylmuramic acid alpha-1-phosphate => UDP-N-acetylmuramate. N-Acetylmuramic acid alpha-1-phosphate + UTP <=> UDP-N-acetylmuramate + Diphosphate (R11025, EC 2.7.7.99). Catalysed by N-acetyl-alpha-D-muramate 1-phosphate uridylyltransferase: DLD99_26185.

[UDP-Glc biosynthesis, Glc => UDP-Glc (module M00549, complete in this genome)]
1) alpha-D-Glucose => alpha-D-Glucose 6-phosphate. ATP + alpha-D-Glucose <=> ADP + alpha-D-Glucose 6-phosphate (R01786, EC 2.7.1.2). Catalysed by glucokinase: DLD99_22080.
2) alpha-D-Glucose 6-phosphate => D-Glucose 1-phosphate. D-Glucose 1-phosphate <=> alpha-D-Glucose 6-phosphate (R00959, EC 5.4.2.2). Catalysed by phosphoglucomutase: DLD99_13995; phosphomannomutase / phosphoglucomutase: DLD99_28135.
3) D-Glucose 1-phosphate => UDP-glucose. UTP + D-Glucose 1-phosphate <=> Diphosphate + UDP-glucose (R00289, EC 2.7.7.9). Catalysed by UTP--glucose-1-phosphate uridylyltransferase: galU (DLD99_15315), galU (DLD99_19160).

[UDP-QuiNAc biosynthesis, UDP-GlcNAc => UDP-QuiNAc (module M01009, complete in this genome)]
1) UDP-N-acetyl-alpha-D-glucosamine => UDP-2-acetamido-4-dehydro-2,6-dideoxyglucose. UDP-N-acetyl-alpha-D-glucosamine <=> UDP-2-acetamido-4-dehydro-2,6-dideoxyglucose + H2O (R10266, EC 4.2.1.135). Catalysed by UDP-N-acetylglucosamine 4,6-dehydratase: DLD99_20305.
2) UDP-2-acetamido-4-dehydro-2,6-dideoxyglucose => UDP-2-acetamido-2,6-dideoxy-alpha-D-glucose. UDP-2-acetamido-4-dehydro-2,6-dideoxyglucose + NADPH + H+ <=> UDP-2-acetamido-2,6-dideoxy-alpha-D-glucose + NADP+ (R12556, EC 1.1.1.426). Catalysed by UDP-N-acetyl-alpha-D-quinovosamine dehydrogenase: DLD99_20370. Alternatively: UDP-2-acetamido-4-dehydro-2,6-dideoxyglucose + NADH + H+ <=> UDP-2-acetamido-2,6-dideoxy-alpha-D-glucose + NAD+ (R12760, EC 1.1.1.426). Catalysed by UDP-N-acetyl-alpha-D-quinovosamine dehydrogenase: DLD99_20370.

[GDP-Man biosynthesis, Fru-6P => GDP-Man (module M01000, complete in this genome)]
1) D-Fructose 6-phosphate <=> D-Mannose 6-phosphate. D-Mannose 6-phosphate <=> D-Fructose 6-phosphate (R00772, EC 5.3.1.8). Catalysed by mannose-1-phosphate guanylyltransferase / mannose-6-phosphate isomerase: DLD99_05105, DLD99_28850.
2) D-Mannose 6-phosphate <=> D-Mannose 1-phosphate (R01818, EC 5.4.2.8). Catalysed by phosphomannomutase / phosphoglucomutase: DLD99_28135.
3) D-Mannose 1-phosphate => GDP-mannose. GTP + D-Mannose 1-phosphate <=> Diphosphate + GDP-mannose (R00885, EC 2.7.7.13). Catalysed by mannose-1-phosphate guanylyltransferase / mannose-6-phosphate isomerase: DLD99_05105, DLD99_28850.

[GDP-D-Rha biosynthesis, GDP-Man => GDP-D-Rha (module M01018, complete in this genome)]
1) GDP-mannose => GDP-4-dehydro-6-deoxy-D-mannose. GDP-mannose <=> GDP-4-dehydro-6-deoxy-D-mannose + H2O (R00888, EC 4.2.1.47). Catalysed by GDPmannose 4,6-dehydratase: gmd (DLD99_28845).
2) GDP-4-dehydro-6-deoxy-D-mannose => GDP-6-deoxy-D-mannose. GDP-6-deoxy-D-mannose + NAD+ <=> GDP-4-dehydro-6-deoxy-D-mannose + NADH + H+ (R03397, EC 1.1.1.281). Catalysed by GDP-4-dehydro-6-deoxy-D-mannose reductase: DLD99_28840. Alternatively: GDP-6-deoxy-D-mannose + NADP+ <=> GDP-4-dehydro-6-deoxy-D-mannose + NADPH + H+ (R03399, EC 1.1.1.281). Catalysed by GDP-4-dehydro-6-deoxy-D-mannose reductase: DLD99_28840.

[ADP-LDmanHep biosynthesis, sedoheptulose-7P => ADP-LDmanHep (module M00064, partly present)]
1) Sedoheptulose 7-phosphate <=> D-glycero-beta-D-manno-Heptose 7-phosphate (R05645, EC 5.3.1.28). Catalysed by D-sedoheptulose 7-phosphate isomerase: DLD99_23790.
2) D-glycero-beta-D-manno-Heptose 7-phosphate => D-glycero-beta-D-manno-Heptose 1,7-bisphosphate. ATP + D-glycero-beta-D-manno-Heptose 7-phosphate <=> ADP + D-glycero-beta-D-manno-Heptose 1,7-bisphosphate (R05646, EC 2.7.1.167). Catalysed by D-beta-D-heptose 7-phosphate kinase / D-beta-D-heptose 1-phosphate adenosyltransferase: DLD99_02725.
3) D-glycero-beta-D-manno-Heptose 1,7-bisphosphate => D-glycero-beta-D-manno-Heptose 1-phosphate. D-glycero-beta-D-manno-Heptose 1,7-bisphosphate + H2O <=> D-glycero-beta-D-manno-Heptose 1-phosphate + Orthophosphate (R05647, EC 3.1.3.82). Catalysed by D-glycero-D-manno-heptose 1,7-bisphosphate phosphatase: DLD99_00040.
4) D-glycero-beta-D-manno-Heptose 1-phosphate => ADP-D-glycero-beta-D-manno-heptose. ATP + D-glycero-beta-D-manno-Heptose 1-phosphate <=> Diphosphate + ADP-D-glycero-beta-D-manno-heptose (R05644, EC 2.7.7.70). Catalysed by D-beta-D-heptose 7-phosphate kinase / D-beta-D-heptose 1-phosphate adenosyltransferase: DLD99_02725.
5) ADP-D-glycero-beta-D-manno-heptose => ADP-L-glycero-beta-D-manno-heptose. Reaction R05176.

[CDP-Abe biosynthesis, Glc-1P => CDP-Abe (module M01030, partly present)]
1) D-Glucose 1-phosphate => CDP-glucose. CTP + D-Glucose 1-phosphate <=> Diphosphate + CDP-glucose (R00956, EC 2.7.7.33). Catalysed by glucose-1-phosphate cytidylyltransferase: rfbF (DLD99_08305).
2) CDP-glucose => CDP-4-dehydro-6-deoxy-D-glucose. CDP-glucose <=> CDP-4-dehydro-6-deoxy-D-glucose + H2O (R02426, EC 4.2.1.45). Catalysed by CDP-glucose 4,6-dehydratase: rfbG (DLD99_08310).
3) CDP-4-dehydro-6-deoxy-D-glucose => CDP-4-dehydro-3,6-dideoxy-D-glucose. CDP-4-dehydro-3,6-dideoxy-D-glucose + NAD+ + H2O <=> CDP-4-dehydro-6-deoxy-D-glucose + NADH + H+ (R03391, EC 1.17.1.1). Catalysed by CDP-4-dehydro-6-deoxyglucose reductase, E3: DLD99_27715. Alternatively: CDP-4-dehydro-3,6-dideoxy-D-glucose + NADP+ + H2O <=> CDP-4-dehydro-6-deoxy-D-glucose + NADPH + H+ (R03392, EC 1.17.1.1). Catalysed by CDP-4-dehydro-6-deoxyglucose reductase, E3: DLD99_27715.
4) CDP-4-dehydro-3,6-dideoxy-D-glucose => CDP-abequose. Reaction R08711.

[GDP-DDmanHep biosynthesis, sedoheptulose-7P => GDP-DDmanHep (module M01028, partly present)]
1) Sedoheptulose 7-phosphate <=> D-glycero-alpha-D-manno-Heptose 7-phosphate (R09769, EC 5.3.1.28). Catalysed by D-sedoheptulose 7-phosphate isomerase: DLD99_23790.
2) D-glycero-alpha-D-manno-Heptose 7-phosphate => D-glycero-alpha-D-manno-Heptose 1,7-bisphosphate. Reaction R09770.
3) D-glycero-alpha-D-manno-Heptose 1,7-bisphosphate => D-glycero-alpha-D-manno-Heptose 1-phosphate. D-glycero-alpha-D-manno-Heptose 1,7-bisphosphate + H2O <=> D-glycero-alpha-D-manno-Heptose 1-phosphate + Orthophosphate (R09771, EC 3.1.3.83). Catalysed by D-glycero-D-manno-heptose 1,7-bisphosphate phosphatase: DLD99_00040.
4) D-glycero-alpha-D-manno-Heptose 1-phosphate => GDP-D-glycero-alpha-D-manno-heptose. Reaction R09772.

[Further reactions]
  UDP-N-acetyl-alpha-D-glucosamine => UDP-2-acetamido-2,6-dideoxy-beta-L-arabino-hexos-4-ulose. UDP-N-acetyl-alpha-D-glucosamine <=> UDP-2-acetamido-2,6-dideoxy-beta-L-arabino-hexos-4-ulose + H2O (R09697, EC 4.2.1.115). Catalysed by UDP-N-acetylglucosamine 4,6-dehydratase: pseB (DLD99_08345).
  Pseudaminic acid => CMP-pseudaminic acid. Pseudaminic acid + CTP <=> CMP-pseudaminic acid + Diphosphate (R09843, EC 2.7.7.81). Catalysed by pseudaminic acid cytidylyltransferase: pseF (DLD99_08360).
  UDP-glucuronate <=> UDP-D-galacturonate (R01385, EC 5.1.3.6). Catalysed by UDP-glucuronate 4-epimerase: DLD99_10780.
  UDP-N-acetyl-alpha-D-glucosamine <=> UDP-N-acetyl-D-mannosamine (R00420, EC 5.1.3.14). Catalysed by UDP-N-acetylglucosamine 2-epimerase (non-hydrolysing): DLD99_15605.
  UDP-glucose <=> UDP-alpha-D-galactose (R00291, EC 5.1.3.2). Catalysed by UDP-glucose 4-epimerase: galE (DLD99_19155), DLD99_20330, DLD99_25640.
  GDP-mannose => GDP-D-mannuronate. GDP-mannose + H2O + 2 NAD+ <=> GDP-D-mannuronate + 2 NADH + 2 H+ (R00880, EC 1.1.1.132). Catalysed by GDP-mannose 6-dehydrogenase: DLD99_05160.
  alpha-D-Glucose 6-phosphate <=> D-Fructose 6-phosphate (R13199, EC 5.3.1.9). Catalysed by glucose-6-phosphate isomerase: DLD99_24490.
  N-Acetyl-D-glucosamine => N-Acetyl-alpha-D-glucosamine 1-phosphate. N-Acetyl-D-glucosamine + ATP <=> N-Acetyl-alpha-D-glucosamine 1-phosphate + ADP (R08968, EC 2.7.1.162, 2.7.1.-). Catalysed by N-acetylmuramate 1-kinase: DLD99_26190.
  D-Fructose => D-Fructose 6-phosphate. ATP + D-Fructose <=> ADP + D-Fructose 6-phosphate (R00760, EC 2.7.1.4). Catalysed by fructokinase: DLD99_13825.

[Modules complete in this genome]
  CMP-KDO biosynthesis, ribulose-5P => CMP-KDO (M00063)
  UDP-Glc biosynthesis, Glc => UDP-Glc (M00549)
  Und-P-alpha-L-Ara4N biosynthesis, UDP-Glc => UDP-L-Ara4FN => Und-P-alpha-L-Ara4N (M00761)
  dTDP-L-Rha biosynthesis, Glc-1P => dTDP-L-Rha (M00793)
  UDP-GlcNAc biosynthesis, prokaryotes, Fru-6P => UDP-GlcNAc (M00909)
  UDP-MurNAc biosynthesis, Fru-6P => UDP-MurNAc (M00995)
  UDP-GlcA/GalA biosynthesis, UDP-Glc => UDP-GlcA => UDP-GalA (M00999)
  UDP-QuiNAc biosynthesis, UDP-GlcNAc => UDP-QuiNAc (M01009)
  UDP-MurNAc biosynthesis, anhMurNAc => UDP-MurNAc (M00996)
  GDP-Man biosynthesis, Fru-6P => GDP-Man (M01000)
  GDP-D-Rha biosynthesis, GDP-Man => GDP-D-Rha (M01018)
